Lachnobacterium_bovis_C6A12_[LacbovC6A12_FD]-draft (thh32/MiMiC2): L-cysteine biosynthesis I
Organism: Lachnobacterium bovis C6A12
6 reactions and 4 genes.

1. acetyl-CoA:L-serine O-acetyltransferase (rxn00423_c0), EC 2.3.1.30
   Acetyl-CoA + L-Serine -> CoA + O-Acetyl-L-serine  (cytosol)
   Genes: scaffold00001_101706_100837

2. O3-acetyl-L-serine:hydrogen-sulfide 2-amino-2-carboxyethyltransferase (rxn00649_c0), EC 2.5.1.47
   O-Acetyl-L-serine + H2S -> Acetate + L-Cysteine  (cytosol)

3. O3-Acetyl-L-serine acetate-lyase (adding hydrogen sulfide) (rxn02246_c0), EC 2.5.1.48
   O-Acetyl-L-serine + H2S2O3 <-> H+ + Acetate + S-sulfocysteine  (cytosol)
   Genes: scaffold00004_4207_5475 or scaffold00005_140990_142069

4. cysteine synthase (Selenide) (rxn09886_c0), EC 2.5.1.47
   O-Acetyl-L-serine + Selenide <-> H+ + Acetate + L-Selenocysteine  (cytosol)

5. O3-Acetyl-L-serine acetate-lyase (adding hydrogen sulfide) (rxn02571_c0), EC 2.5.1.47
   O-Acetyl-L-serine + Selenide -> H+ + Acetate + Selenocysteine  (cytosol)

6. O3-acetyl-L-serine:thiosulfate 2-amino-2-carboxyethyltransferase (reducing, L-cysteine-forming) (rxn05733_c0), EC 2.5.1.49
   O-Acetyl-L-serine + H2S2O3 + trdrd -> H+ + Acetate + L-Cysteine + Sulfite + trdox  (cytosol)
   Genes: scaffold00004_4207_5475 or scaffold00005_140927_142069